One subsystem of AGORA2 Helicobacter pylori HP250AFiii, a genome-scale metabolic model of Helicobacter pylori HP250AFiii, version 2.01: 148 reactions and 32 genes.
Reactions are grouped by the subsystem they have in other AGORA2 strains.

- S-Adenosyl-L-homocysteine + H2O -> Adenine + S-Ribosyl-L-homocysteine in the cytoplasm. S-adenosylhomocysteine nucleosidase (EC 3.2.2.9), no gene assigned.
- 14-methyl-hexa-decanoyl-ACP + CoA <-> acyl carrier protein + fa12coa,Anteiso-C17:0 CoA Anteisoheptadecanoyl-CoA in the cytoplasm. 14-methyl-hexa-decanoyl-ACP[acyl-carrier-protein] transferase (EC 2.3.1.180), encoded by WP_001950207.1 or HMPREF1439_RS04335.
- 2-methylbutanoyl-CoA(4-) + acyl carrier protein <-> 2-methylbutanoyl-ACP,2-methylbutyryl-ACP + CoA in the cytoplasm. 2-methylbutanoyl-CoA[acyl-carrier-protein] transferase (EC 2.3.1.180), encoded by HMPREF1439_RS04335 or WP_001950207.1.
- 12-methyl-tetra-decanoyl-ACP + CoA <-> acyl carrier protein + fa4coa,Anteiso-C15:0 CoA Anteisopentadecanoyl-CoA in the cytoplasm. 12-methyl-tetra-decanoyl-ACP[acyl-carrier-protein] transferase (EC 2.3.1.180), encoded by HMPREF1439_RS04335 or WP_001950207.1.
- acyl carrier protein + isobutyryl-CoA(4-) <-> 2-methylpropionyl-ACP,isobutyryl-ACP + CoA in the cytoplasm. 2-methylpropionyl-CoA[acyl-carrier-protein] transferase (EC 2.3.1.180), encoded by WP_001950207.1 or HMPREF1439_RS04335.
- 14-methyl-pentadecanoyl-ACP + CoA <-> acyl carrier protein + fa6coa,Iso-C16:0 CoA Isohexadecanoyl-CoA in the cytoplasm. 14-methyl-pentadecanoyl-ACP[acyl-carrier-protein] transferase (EC 2.3.1.180), encoded by HMPREF1439_RS04335 or WP_001950207.1.
- 15-methyl-hexa-decanoyl-ACP + CoA <-> acyl carrier protein + fa11coa, Iso-C17:0 CoA Isoheptadecanoyl-CoA in the cytoplasm. 15-methyl-hexa-decanoyl-ACP[acyl-carrier-protein] transferase (EC 2.3.1.180), encoded by HMPREF1439_RS04335 or WP_001950207.1.
- 13-methyl-tetra-decanoyl-ACP + CoA <-> acyl carrier protein + fa3coa,Iso-C15:0 CoA Isopentadecanoyl-CoA in the cytoplasm. 13-methyl-tetra-decanoyl-ACP[acyl-carrier-protein] transferase (EC 2.3.1.180), encoded by WP_001950207.1 or HMPREF1439_RS04335.
- 12-methyl-tridecanoyl-ACP + CoA <-> acyl carrier protein + fa1coa,Iso-C14:0 CoA Isotetradecanoyl-CoA in the cytoplasm. 12-methyl-tridecanoyl-ACP[acyl-carrier-protein] transferase (EC 2.3.1.180), encoded by WP_001950207.1 or HMPREF1439_RS04335.
- acyl carrier protein + Isovaleryl-CoA <-> 3-methylbutanoyl-ACP,isovaleryl-ACP + CoA in the cytoplasm. 3-methylbutanoyl-CoA[acyl-carrier-protein] transferase (EC 2.3.1.180), encoded by WP_001950207.1 or HMPREF1439_RS04335.
- acyl carrier protein + Malonyl-CoA -> CoA + Malonyl-[acyl-carrier protein] in the cytoplasm. Malonyl CoAacyl carrier protein S malonyltransferase, encoded by WP_001950207.1 or HMPREF1439_RS04335.
- CoA + Palmitoyl-ACP (n-C16:0ACP) <-> acyl carrier protein + Palmitoyl-CoA (n-C16:0CoA) in the cytoplasm. hexadecanoyl-ACP[acyl-carrier-protein] transferase (EC 2.3.1.180), encoded by HMPREF1439_RS04335 or WP_001950207.1.
- CoA + Octadecanoyl-ACP (n-C18:0ACP) <-> acyl carrier protein + Stearoyl-CoA (n-C18:0CoA) in the cytoplasm. stearyl-ACP[acyl-carrier-protein] transferase (EC 2.3.1.180), encoded by HMPREF1439_RS04335 or WP_001950207.1.
- CoA + Myristoyl-ACP (n-C14:0ACP) <-> acyl carrier protein + Tetradecanoyl-CoA (n-C14:0CoA) in the cytoplasm. tetradecanoyl-ACP[acyl-carrier-protein] transferase (EC 2.3.1.180), encoded by HMPREF1439_RS04335 or WP_001950207.1.
- 1-tetradecanoyl-sn-glycerol 3-phosphate + Tetradecanoyl-CoA (n-C14:0CoA) -> CoA + 1,2-ditetradecanoyl-sn-glycerol 3-phosphate in the cytoplasm. myristoyl-1-acylglycerol-3-phosphate O-acyltransferase (EC 2.3.1.51), encoded by HMPREF1439_RS08520.
- CTP + H+ + 1,2-ditetradecanoyl-sn-glycerol 3-phosphate -> CDP-1,2-ditetradecanoylglycerol + Diphosphate in the cytoplasm. CDP-diacylglycerol synthetase (n-C14:0) (EC 2.7.7.41), encoded by HMPREF1439_RS03625 or WP_001949773.1.
- CDP-1,2-ditetradecanoylglycerol + H2O -> CMP + 2 H+ + 1,2-ditetradecanoyl-sn-glycerol 3-phosphate in the cytoplasm. CDP-Diacylglycerol pyrophostatase (n-C14:0) (EC 3.6.1.26), encoded by HMPREF1439_RS06115.
- CDP-1,2-ditetradecanoylglycerol + Glycerol 3-phosphate -> CMP + H+ + Phosphatidylglycerophosphate (ditetradecanoyl, n-C14:0) in the cytoplasm. Phosphatidylglycerol synthase (n-C14:0) (EC 2.7.8.5), encoded by HMPREF1439_RS0102290 or WP_000866199.1.
- H2O + Phosphatidylglycerophosphate (ditetradecanoyl, n-C14:0) -> Phosphatidylglycerol (ditetradecanoyl, n-C14:0) + phosphate in the cytoplasm. phosphatidylglycerol phosphate phosphatase (n-C14:0) (EC 3.1.3.27), encoded by HMPREF1439_RS05450 or WP_001949302.1.
- 2 Phosphatidylglycerol (ditetradecanoyl, n-C14:0) <-> cardiolipin (tetratetradecanoyl, n-C14:0) + Glycerol in the cytoplasm. myristoyl-cardiolipin synthase (EC 2.7.8.-), encoded by HMPREF1439_RS03500.
- 2 Phosphatidylglycerol (dihexadecanoyl, n-C16:0) <-> cardiolipin (tetrahexadecanoyl, n-C16:0) + Glycerol in the cytoplasm. palmitoyl-cardiolipin synthase (EC 2.7.8.-), encoded by HMPREF1439_RS03500.
- 2 Phosphatidylglycerol (dioctadecanoyl, n-C18:0) <-> cardiolipin (tetraoctadecanoyl, n-C18:0) + Glycerol in the cytoplasm. stearoyl-cardiolipin synthase (EC 2.7.8.-), encoded by HMPREF1439_RS03500.
- 2 Phosphatidylglycerol (12-methyl-tetradecanoyl, anteiso-C15) <-> cardiolipin (12-methyl-tetradecanoyl, anteiso-C15) + Glycerol in the cytoplasm. anteisopentadecanoyl-cardiolipin synthase (EC 2.7.8.-), encoded by HMPREF1439_RS03500.
- 2 Phosphatidylglycerol (14-methyl-hexadecanoyl, anteiso-C17) <-> cardiolipin (14-methyl-hexadecanoyl, anteiso-C17) + Glycerol in the cytoplasm. anteisoheptadecanoyl-cardiolipin synthase (EC 2.7.8.-), encoded by HMPREF1439_RS03500.
- 2 Phosphatidylglycerol (12-methyltridecanoyl, iso-C14) <-> cardiolipin (12-methyl-tridecanoyl, iso-C14) + Glycerol in the cytoplasm. isotetradecanoyl-cardiolipin synthase (EC 2.7.8.-), encoded by HMPREF1439_RS03500.
- 2 Phosphatidylglycerol (13-methyltetradecanoyl, iso-C15) <-> cardiolipin (13-methyl-tetradecanoyl, iso-C15) + Glycerol in the cytoplasm. isopentadecanoyl-cardiolipin synthase (EC 2.7.8.-), encoded by HMPREF1439_RS03500.
- 2 Phosphatidylglycerol (14-methylpentadecanoyl, iso-C16) <-> cardiolipin (14-methyl-pentadecanoyl, iso-C16) + Glycerol in the cytoplasm. isohexadecanoyl-cardiolipin synthase (EC 2.7.8.-), encoded by HMPREF1439_RS03500.
- 2 Phosphatidylglycerol (15-methyl-hexadecanoyl, iso-C17) <-> cardiolipin (15-methyl-hexadecanoyl, iso-C17) + Glycerol in the cytoplasm. isoheptadecanoyl-cardiolipin synthase (EC 2.7.8.-), encoded by HMPREF1439_RS03500.
- CDP-1,2-ditetradecanoylglycerol + L-serine -> CMP + H+ + phosphatidylserine (ditetradecanoyl, n-C14:0) in the cytoplasm. Phosphatidylserine syntase (n-C14:0) (EC 2.7.8.8), encoded by WP_001943164.1 or HMPREF1439_RS09245.
- H+ + phosphatidylserine (ditetradecanoyl, n-C14:0) -> CO2 + phosphatidylethanolamine (ditetradecanoyl, n-C14:0) in the cytoplasm. Phosphatidylserine decarboxylase (n-C14:0) (EC 4.1.1.65), encoded by WP_001949460.1.
- 1-octadecanoyl-sn-glycerol 3-phosphate + Stearoyl-CoA (n-C18:0CoA) -> CoA + 1,2-dioctadecanoyl-sn-glycerol 3-phosphate in the cytoplasm. stearoyl-1-acylglycerol-3-phosphate O-acyltransferase (EC 2.3.1.51), encoded by HMPREF1439_RS08520.
- CTP + H+ + 1,2-dioctadecanoyl-sn-glycerol 3-phosphate -> CDP-1,2-dioctadecanoylglycerol + Diphosphate in the cytoplasm. CDP-diacylglycerol synthetase (n-C18:0) (EC 2.7.7.41), encoded by WP_001949773.1 or HMPREF1439_RS03625.
- CDP-1,2-dioctadecanoylglycerol + H2O -> CMP + 2 H+ + 1,2-dioctadecanoyl-sn-glycerol 3-phosphate in the cytoplasm. CDP-Diacylglycerol pyrophostatase (n-C18:0) (EC 3.6.1.26), encoded by HMPREF1439_RS06115.
- CDP-1,2-dioctadecanoylglycerol + Glycerol 3-phosphate -> CMP + H+ + Phosphatidylglycerophosphate (dioctadecanoyl, n-C18:0) in the cytoplasm. Phosphatidylglycerol synthase (n-C18:0) (EC 2.7.8.5), encoded by HMPREF1439_RS0102290 or WP_000866199.1.
- H2O + Phosphatidylglycerophosphate (dioctadecanoyl, n-C18:0) -> Phosphatidylglycerol (dioctadecanoyl, n-C18:0) + phosphate in the cytoplasm. phosphatidylglycerol phosphate phosphatase (n-C18:0) (EC 3.1.3.27), encoded by HMPREF1439_RS05450 or WP_001949302.1.
- CDP-1,2-dioctadecanoylglycerol + L-serine -> CMP + H+ + phosphatidylserine (dioctadecanoyl, n-C18:0) in the cytoplasm. Phosphatidylserine syntase (n-C18:0) (EC 2.7.8.8), encoded by WP_001943164.1 or HMPREF1439_RS09245.
- H+ + phosphatidylserine (dioctadecanoyl, n-C18:0) -> CO2 + phosphatidylethanolamine (dioctadecanoyl, n-C18:0) in the cytoplasm. Phosphatidylserine decarboxylase (n-C18:0) (EC 4.1.1.65), encoded by WP_001949460.1.
- 1-hexadecanoyl-sn-glycerol 3-phosphate + Palmitoyl-CoA (n-C16:0CoA) -> CoA + 1,2-dihexadecanoyl-sn-glycerol 3-phosphate in the cytoplasm. palmitoyl-1-acylglycerol-3-phosphate O-acyltransferase (EC 2.3.1.51), encoded by HMPREF1439_RS08520.
- CTP + H+ + 1,2-dihexadecanoyl-sn-glycerol 3-phosphate -> CDP-1,2-dihexadecanoylglycerol + Diphosphate in the cytoplasm. CDP-diacylglycerol synthetase (n-C16:0) (EC 2.7.7.41), encoded by WP_001949773.1 or HMPREF1439_RS03625.
- CDP-1,2-dihexadecanoylglycerol + H2O -> CMP + 2 H+ + 1,2-dihexadecanoyl-sn-glycerol 3-phosphate in the cytoplasm. CDP-Diacylglycerol pyrophostatase (n-C16:0) (EC 3.6.1.26), encoded by HMPREF1439_RS06115.
- CDP-1,2-dihexadecanoylglycerol + Glycerol 3-phosphate -> CMP + H+ + Phosphatidylglycerophosphate (dihexadecanoyl, n-C16:0) in the cytoplasm. Phosphatidylglycerol synthase (n-C16:0) (EC 2.7.8.5), encoded by WP_000866199.1 or HMPREF1439_RS0102290.
- H2O + Phosphatidylglycerophosphate (dihexadecanoyl, n-C16:0) -> Phosphatidylglycerol (dihexadecanoyl, n-C16:0) + phosphate in the cytoplasm. phosphatidylglycerol phosphate phosphatase (n-C16:0) (EC 3.1.3.27), encoded by WP_001949302.1 or HMPREF1439_RS05450.
- CDP-1,2-dihexadecanoylglycerol + L-serine -> CMP + H+ + phosphatidylserine (dihexadecanoyl, n-C16:0) in the cytoplasm. Phosphatidylserine syntase (n-C16:0) (EC 2.7.8.8), encoded by HMPREF1439_RS09245 or WP_001943164.1.
- H+ + phosphatidylserine (dihexadecanoyl, n-C16:0) -> CO2 + phosphatidylethanolamine (dihexadecanoyl, n-C16:0) in the cytoplasm. Phosphatidylserine decarboxylase (n-C16:0) (EC 4.1.1.65), encoded by WP_001949460.1.
- 1-isotetradecanoyl-sn-glycerol 3-phosphate (12-methyl-tridecanoyl, iso-C14) + fa1coa,Iso-C14:0 CoA Isotetradecanoyl-CoA -> CoA + H+ + 1,2-diisotetradecanoyl-sn-glycerol 3-phosphate (12-methyl-tridecanoyl, iso-C14) in the cytoplasm. isotetradecanoyl-1-acylglycerol-3-phosphate O-acyltransferase (EC 2.3.1.51), encoded by HMPREF1439_RS08520.
- CTP + H+ + 1,2-diisotetradecanoyl-sn-glycerol 3-phosphate (12-methyl-tridecanoyl, iso-C14) -> CDP-1,2-diisotetradecanoylglycerol (12-methyl-tridecanoyl, iso-C14) + Diphosphate in the cytoplasm. isotetradecanoyl-phosphatidate cytidylyltransferase (EC 2.7.7.41), encoded by HMPREF1439_RS03625 or WP_001949773.1.
- CDP-1,2-diisotetradecanoylglycerol (12-methyl-tridecanoyl, iso-C14) + Glycerol 3-phosphate -> CMP + H+ + Phosphatidylglycerophosphate (12-methyltridecanoyl, iso-C14) in the cytoplasm. isotetradecanoyl-CDPdiacylglycerolsn-glycerol-3-phosphate 3-phosphatidyltransferase (EC 2.7.8.5), encoded by HMPREF1439_RS0102290 or WP_000866199.1.
- H2O + Phosphatidylglycerophosphate (12-methyltridecanoyl, iso-C14) -> Phosphatidylglycerol (12-methyltridecanoyl, iso-C14) + phosphate in the cytoplasm. isotetradecanoyl-Phosphatidylglycerophosphate phosphohydrolase (EC 3.1.3.27), encoded by WP_001949302.1 or HMPREF1439_RS05450.
- CDP-1,2-diisotetradecanoylglycerol (12-methyl-tridecanoyl, iso-C14) + L-serine -> CMP + H+ + Phosphatidylserine (12-methyl-tridecanoyl, iso-C14) in the cytoplasm. isotetradecanoyl-CDPdiacylglycerol-serine O-phosphatidyltransferase (EC 2.7.8.8), encoded by WP_001943164.1 or HMPREF1439_RS09245.
- H+ + Phosphatidylserine (12-methyl-tridecanoyl, iso-C14) -> CO2 + Phosphatidylethanolamine (12-methyl-tridecanoyl, iso-C14) in the cytoplasm. isotetradecanoyl-phosphatidylserine decarboxylase (EC 4.1.1.65), encoded by WP_001949460.1.
- Glycerol 3-phosphate + H+ + fa1coa,Iso-C14:0 CoA Isotetradecanoyl-CoA -> 1-isotetradecanoyl-sn-glycerol 3-phosphate (12-methyl-tridecanoyl, iso-C14) + CoA in the cytoplasm. isotetradecanoyl-glycerol-3-phosphate O-acyltransferase (EC 2.3.1.15), encoded by WP_001877123.1 or (HMPREF1439_RS02815 and HMPREF1439_RS03555).
- 1-isopentadecanoyl-sn-glycerol 3-phosphate (13-methyl-tetradecanoyl, iso-C15) + fa3coa,Iso-C15:0 CoA Isopentadecanoyl-CoA -> CoA + H+ + 1,2-diisopentadecanoyl-sn-glycerol 3-phosphate (13-methyl-tetradecanoyl, iso-C15) in the cytoplasm. isopentadecanoyl-1-acylglycerol-3-phosphate O-acyltransferase (EC 2.3.1.51), encoded by HMPREF1439_RS08520.
- CTP + H+ + 1,2-diisopentadecanoyl-sn-glycerol 3-phosphate (13-methyl-tetradecanoyl, iso-C15) -> CDP-1,2-diisopentadecanoylglycerol (13-methyl-tetradecanoyl, iso-C15) + Diphosphate in the cytoplasm. isopentadecanoyl-phosphatidate cytidylyltransferase (EC 2.7.7.41), encoded by WP_001949773.1 or HMPREF1439_RS03625.
- CDP-1,2-diisopentadecanoylglycerol (13-methyl-tetradecanoyl, iso-C15) + Glycerol 3-phosphate -> CMP + H+ + Phosphatidylglycerophosphate (13-methyltetradecanoyl, iso-C15) in the cytoplasm. isopentadecanoyl-CDPdiacylglycerolsn-glycerol-3-phosphate 3-phosphatidyltransferase (EC 2.7.8.5), encoded by HMPREF1439_RS0102290 or WP_000866199.1.
- H2O + Phosphatidylglycerophosphate (13-methyltetradecanoyl, iso-C15) -> Phosphatidylglycerol (13-methyltetradecanoyl, iso-C15) + phosphate in the cytoplasm. isopentadecanoyl-Phosphatidylglycerophosphate phosphohydrolase (EC 3.1.3.27), encoded by WP_001949302.1 or HMPREF1439_RS05450.
- CDP-1,2-diisopentadecanoylglycerol (13-methyl-tetradecanoyl, iso-C15) + L-serine -> CMP + H+ + Phosphatidylserine (13-methyl-tetradecanoyl, iso-C15) in the cytoplasm. isopentadecanoyl-CDPdiacylglycerol-serine O-phosphatidyltransferase (EC 2.7.8.8), encoded by WP_001943164.1 or HMPREF1439_RS09245.
- H+ + Phosphatidylserine (13-methyl-tetradecanoyl, iso-C15) -> CO2 + Phosphatidylethanolamine (13-methyl-tetradecanoyl, iso-C15) in the cytoplasm. isopentadecanoyl-phosphatidylserine decarboxylase (EC 4.1.1.65), encoded by WP_001949460.1.
- Glycerol 3-phosphate + H+ + fa3coa,Iso-C15:0 CoA Isopentadecanoyl-CoA -> 1-isopentadecanoyl-sn-glycerol 3-phosphate (13-methyl-tetradecanoyl, iso-C15) + CoA in the cytoplasm. isopentadecanoyl-glycerol-3-phosphate O-acyltransferase (EC 2.3.1.15), encoded by WP_001877123.1 or (HMPREF1439_RS02815 and HMPREF1439_RS03555).
- 1-isoheptadecanoyl-sn-glycerol 3-phosphate (15-methyl-hexadecanoyl, iso-C17) + fa11coa, Iso-C17:0 CoA Isoheptadecanoyl-CoA -> CoA + 1,2-diisoheptadecanoyl-sn-glycerol 3-phosphate (15-methyl-hexadecanoyl, iso-C17) in the cytoplasm. isoheptadecanoyl-1-acylglycerol-3-phosphate O-acyltransferase (EC 2.3.1.51), encoded by HMPREF1439_RS08520.
- CTP + H+ + 1,2-diisoheptadecanoyl-sn-glycerol 3-phosphate (15-methyl-hexadecanoyl, iso-C17) -> CDP-1,2-diisoheptadecanoylglycerol (15-methyl-hexadecanoyl, iso-C17) + Diphosphate in the cytoplasm. isoheptadecanoyl-phosphatidate cytidylyltransferase (EC 2.7.7.41), encoded by HMPREF1439_RS03625 or WP_001949773.1.
- CDP-1,2-diisoheptadecanoylglycerol (15-methyl-hexadecanoyl, iso-C17) + Glycerol 3-phosphate -> CMP + H+ + Phosphatidylglycerophosphate (15-methyl-hexadecanoyl, iso-C17) in the cytoplasm. isoheptadecanoyl-CDPdiacylglycerolsn-glycerol-3-phosphate 3-phosphatidyltransferase (EC 2.7.8.5), encoded by WP_000866199.1 or HMPREF1439_RS0102290.
- H2O + Phosphatidylglycerophosphate (15-methyl-hexadecanoyl, iso-C17) -> Phosphatidylglycerol (15-methyl-hexadecanoyl, iso-C17) + phosphate in the cytoplasm. isoheptadecanoyl-Phosphatidylglycerophosphate phosphohydrolase (EC 3.1.3.27), encoded by WP_001949302.1 or HMPREF1439_RS05450.
- CDP-1,2-diisoheptadecanoylglycerol (15-methyl-hexadecanoyl, iso-C17) + L-serine -> CMP + H+ + Phosphatidylserine (15-methyl-hexadecanoyl, iso-C17) in the cytoplasm. isoheptadecanoyl-CDPdiacylglycerol-serine O-phosphatidyltransferase (EC 2.7.8.8), encoded by WP_001943164.1 or HMPREF1439_RS09245.
- H+ + Phosphatidylserine (15-methyl-hexadecanoyl, iso-C17) -> CO2 + Phosphatidylethanolamine (15-methyl-hexadecanoyl, iso-C17) in the cytoplasm. isoheptadecanoyl-phosphatidylserine decarboxylase (EC 4.1.1.65), encoded by WP_001949460.1.
- Glycerol 3-phosphate + fa11coa, Iso-C17:0 CoA Isoheptadecanoyl-CoA -> 1-isoheptadecanoyl-sn-glycerol 3-phosphate (15-methyl-hexadecanoyl, iso-C17) + CoA in the cytoplasm. isoheptadecanoyl-glycerol-3-phosphate O-acyltransferase (EC 2.3.1.15), encoded by WP_001877123.1 or (HMPREF1439_RS02815 and HMPREF1439_RS03555).
- 1-isohexadecanoyl-sn-glycerol 3-phosphate (14-methyl-pentadecanoyl, iso-C16) + fa6coa,Iso-C16:0 CoA Isohexadecanoyl-CoA -> CoA + H+ + 1,2-diisohexadecanoyl-sn-glycerol 3-phosphate (14-methyl-pentadecanoyl, iso-C16) in the cytoplasm. isohexadecanoyl-1-acylglycerol-3-phosphate O-acyltransferase (EC 2.3.1.51), encoded by HMPREF1439_RS08520.
- CTP + H+ + 1,2-diisohexadecanoyl-sn-glycerol 3-phosphate (14-methyl-pentadecanoyl, iso-C16) -> CDP-1,2-diisohexadecanoylglycerol (14-methyl-pentadecanoyl, iso-C16) + Diphosphate in the cytoplasm. isohexadecanoyl-phosphatidate cytidylyltransferase (EC 2.7.7.41), encoded by WP_001949773.1 or HMPREF1439_RS03625.
- CDP-1,2-diisohexadecanoylglycerol (14-methyl-pentadecanoyl, iso-C16) + Glycerol 3-phosphate -> CMP + H+ + Phosphatidylglycerophosphate (14-methylpentadecanoyl, iso-C16) in the cytoplasm. isohexadecanoyl-CDPdiacylglycerolsn-glycerol-3-phosphate 3-phosphatidyltransferase (EC 2.7.8.5), encoded by WP_000866199.1 or HMPREF1439_RS0102290.
- H2O + Phosphatidylglycerophosphate (14-methylpentadecanoyl, iso-C16) -> Phosphatidylglycerol (14-methylpentadecanoyl, iso-C16) + phosphate in the cytoplasm. isohexadecanoyl-Phosphatidylglycerophosphate phosphohydrolase (EC 3.1.3.27), encoded by WP_001949302.1 or HMPREF1439_RS05450.
- CDP-1,2-diisohexadecanoylglycerol (14-methyl-pentadecanoyl, iso-C16) + L-serine -> CMP + H+ + Phosphatidylserine (14-methyl-pentadecanoyl, iso-C16) in the cytoplasm. isohexadecanoyl-CDPdiacylglycerol-serine O-phosphatidyltransferase (EC 2.7.8.8), encoded by HMPREF1439_RS09245 or WP_001943164.1.
- H+ + Phosphatidylserine (14-methyl-pentadecanoyl, iso-C16) -> CO2 + Phosphatidylethanolamine (14-methyl-pentadecanoyl, iso-C16) in the cytoplasm. isohexadecanoyl-phosphatidylserine decarboxylase (EC 4.1.1.65), encoded by WP_001949460.1.
- Glycerol 3-phosphate + H+ + fa6coa,Iso-C16:0 CoA Isohexadecanoyl-CoA -> 1-isohexadecanoyl-sn-glycerol 3-phosphate (14-methyl-pentadecanoyl, iso-C16) + CoA in the cytoplasm. isohexadecanoyl-glycerol-3-phosphate O-acyltransferase (EC 2.3.1.15), encoded by WP_001877123.1 or (HMPREF1439_RS03555 and HMPREF1439_RS02815).
- 1-anteisopentadecanoyl-sn-glycerol 3-phosphate (12-methyl-tetradecanoyl, anteiso-C15) + fa4coa,Anteiso-C15:0 CoA Anteisopentadecanoyl-CoA -> CoA + H+ + 1,2-dianteisopentadecanoyl-sn-glycerol 3-phosphate (12-methyl-tetradecanoyl, anteiso-C15) in the cytoplasm. anteisopentadecanoyl-1-acylglycerol-3-phosphate O-acyltransferase (EC 2.3.1.51), encoded by HMPREF1439_RS08520.
- CTP + H+ + 1,2-dianteisopentadecanoyl-sn-glycerol 3-phosphate (12-methyl-tetradecanoyl, anteiso-C15) -> CDP-1,2-dianteisopentadecanoylglycerol (12-methyl-tetradecanoyl, anteiso-C15) + Diphosphate in the cytoplasm. anteisopentadecanoyl-phosphatidate cytidylyltransferase (EC 2.7.7.41), encoded by WP_001949773.1 or HMPREF1439_RS03625.
- CDP-1,2-dianteisopentadecanoylglycerol (12-methyl-tetradecanoyl, anteiso-C15) + Glycerol 3-phosphate -> CMP + H+ + Phosphatidylglycerophosphate (12-methyl-tetradecanoyl, anteiso-C15) in the cytoplasm. anteisopentadecanoyl-CDPdiacylglycerolsn-glycerol-3-phosphate 3-phosphatidyltransferase (EC 2.7.8.5), encoded by WP_000866199.1 or HMPREF1439_RS0102290.
- H2O + Phosphatidylglycerophosphate (12-methyl-tetradecanoyl, anteiso-C15) -> Phosphatidylglycerol (12-methyl-tetradecanoyl, anteiso-C15) + phosphate in the cytoplasm. anteisopentadecanoyl-Phosphatidylglycerophosphate phosphohydrolase (EC 3.1.3.27), encoded by WP_001949302.1 or HMPREF1439_RS05450.
- CDP-1,2-dianteisopentadecanoylglycerol (12-methyl-tetradecanoyl, anteiso-C15) + L-serine -> CMP + H+ + Phosphatidylserine (12-methyl-tetradecanoyl, anteiso-C15) in the cytoplasm. anteisopentadecanoyl-CDPdiacylglycerol-serine O-phosphatidyltransferase (EC 2.7.8.8), encoded by HMPREF1439_RS09245 or WP_001943164.1.
- H+ + Phosphatidylserine (12-methyl-tetradecanoyl, anteiso-C15) -> CO2 + Phosphatidylethanolamine (12-methyl-tetradecanoyl, anteiso-C15) in the cytoplasm. anteisopentadecanoyl-phosphatidylserine decarboxylase (EC 4.1.1.65), encoded by WP_001949460.1.
- fa4coa,Anteiso-C15:0 CoA Anteisopentadecanoyl-CoA + Glycerol 3-phosphate + H+ -> 1-anteisopentadecanoyl-sn-glycerol 3-phosphate (12-methyl-tetradecanoyl, anteiso-C15) + CoA in the cytoplasm. anteisopentadecanoyl-glycerol-3-phosphate O-acyltransferase (EC 2.3.1.15), encoded by WP_001877123.1 or (HMPREF1439_RS02815 and HMPREF1439_RS03555).
- 1-anteisoheptadecanoyl-sn-glycerol 3-phosphate (14-methyl-hexadecanoyl, anteiso-C17) + fa12coa,Anteiso-C17:0 CoA Anteisoheptadecanoyl-CoA -> CoA + 1,2-dianteisoheptadecanoyl-sn-glycerol 3-phosphate (14-methyl-hexadecanoyl, anteiso-C17) in the cytoplasm. anteisoheptadecanoyl-1-acylglycerol-3-phosphate O-acyltransferase (EC 2.3.1.51), encoded by HMPREF1439_RS08520.
- CTP + H+ + 1,2-dianteisoheptadecanoyl-sn-glycerol 3-phosphate (14-methyl-hexadecanoyl, anteiso-C17) -> CDP-1,2-dianteisoheptadecanoylglycerol (14-methyl-hexadecanoyl, anteiso-C17) + Diphosphate in the cytoplasm. anteisoheptadecanoyl-phosphatidate cytidylyltransferase (EC 2.7.7.41), encoded by WP_001949773.1 or HMPREF1439_RS03625.
- CDP-1,2-dianteisoheptadecanoylglycerol (14-methyl-hexadecanoyl, anteiso-C17) + Glycerol 3-phosphate -> CMP + H+ + Phosphatidylglycerophosphate (14-methyl-hexadecanoyl, anteiso-C17) in the cytoplasm. anteisoheptadecanoyl-CDPdiacylglycerolsn-glycerol-3-phosphate 3-phosphatidyltransferase (EC 2.7.8.5), encoded by WP_000866199.1 or HMPREF1439_RS0102290.
- H2O + Phosphatidylglycerophosphate (14-methyl-hexadecanoyl, anteiso-C17) -> Phosphatidylglycerol (14-methyl-hexadecanoyl, anteiso-C17) + phosphate in the cytoplasm. anteisoheptadecanoyl-Phosphatidylglycerophosphate phosphohydrolase (EC 3.1.3.27), encoded by HMPREF1439_RS05450 or WP_001949302.1.
- CDP-1,2-dianteisoheptadecanoylglycerol (14-methyl-hexadecanoyl, anteiso-C17) + L-serine -> CMP + H+ + Phosphatidylserine (14-methyl-hexadecanoyl, anteiso-C17) in the cytoplasm. anteisoheptadecanoyl-CDPdiacylglycerol-serine O-phosphatidyltransferase (EC 2.7.8.8), encoded by HMPREF1439_RS09245 or WP_001943164.1.
- H+ + Phosphatidylserine (14-methyl-hexadecanoyl, anteiso-C17) -> CO2 + Phosphatidylethanolamine (14-methyl-hexadecanoyl, anteiso-C17) in the cytoplasm. anteisoheptadecanoyl-phosphatidylserine decarboxylase (EC 4.1.1.65), encoded by WP_001949460.1.
- fa12coa,Anteiso-C17:0 CoA Anteisoheptadecanoyl-CoA + Glycerol 3-phosphate -> 1-anteisoheptadecanoyl-sn-glycerol 3-phosphate (14-methyl-hexadecanoyl, anteiso-C17) + CoA in the cytoplasm. anteisoheptadecanoyl-glycerol-3-phosphate O-acyltransferase (EC 2.3.1.15), encoded by WP_001877123.1 or (HMPREF1439_RS03555 and HMPREF1439_RS02815).
- N-Acyl-L-amino acid + H2O <-> R total + H+ + L-2-Amino acid in the cytoplasm. N-Acyl-L-amino-acid amidohydrolase, encoded by WP_001949770.1.
- ATP + CoA + Pimelate -> AMP + Pimeloyl-CoA + Diphosphate in the cytoplasm. 6-carboxyhexanoate-CoA ligase (EC 6.2.1.14), no gene assigned.
- Choline + NADP+ <-> betaine aldehyde + H+ + NADPH in the cytoplasm. Choline dehydrogenase (NADP), encoded by HMPREF1439_RS08375 or HMPREF1439_RS08730 or WP_025448456.1.
- 1,2-Diacyl-sn-glycerol (didodecanoyl, n-C12:0) + ATP -> ADP + H+ + 1,2-didodecanoyl-sn-glycerol 3-phosphate in the cytoplasm. diacylglycerol kinase (n-C12:0) (EC 2.7.1.107), encoded by WP_001949169.1 or HMPREF1439_RS03980.
- CTP + H+ + 1,2-didodecanoyl-sn-glycerol 3-phosphate -> CDP-1,2-didodecanoylglycerol + Diphosphate in the cytoplasm. CDP-diacylglycerol synthetase (n-C12:0) (EC 2.7.7.41), encoded by WP_001949773.1 or HMPREF1439_RS03625.
- CDP-1,2-didodecanoylglycerol + H2O -> CMP + 2 H+ + 1,2-didodecanoyl-sn-glycerol 3-phosphate in the cytoplasm. CDP-Diacylglycerol pyrophostatase (n-C12:0) (EC 3.6.1.26), encoded by HMPREF1439_RS06115.
- CDP-1,2-didodecanoylglycerol + Glycerol 3-phosphate -> CMP + H+ + Phosphatidylglycerophosphate (didodecanoyl, n-C12:0) in the cytoplasm. Phosphatidylglycerol synthase (n-C12:0) (EC 2.7.8.5), encoded by WP_000866199.1 or HMPREF1439_RS0102290.
- H2O + Phosphatidylglycerophosphate (didodecanoyl, n-C12:0) -> Phosphatidylglycerol (didodecanoyl, n-C12:0) + phosphate in the cytoplasm. phosphatidylglycerol phosphate phosphatase (n-C14:0) (EC 3.1.3.27), encoded by HMPREF1439_RS05450 or WP_001949302.1.
- CDP-1,2-didodecanoylglycerol + L-serine -> CMP + H+ + phosphatidylserine (didodecanoyl, n-C12:0) in the cytoplasm. Phosphatidylserine syntase (n-C12:0) (EC 2.7.8.8), encoded by WP_001943164.1 or HMPREF1439_RS09245.
- H+ + phosphatidylserine (didodecanoyl, n-C12:0) -> CO2 + phosphatidylethanolamine (didodecanoyl, n-C12:0) in the cytoplasm. Phosphatidylserine decarboxylase (n-C12:0) (EC 4.1.1.65), encoded by WP_001949460.1.
- 1,2-Diacyl-sn-glycerol (ditetradecanoyl, n-C14:0) + ATP -> ADP + H+ + 1,2-ditetradecanoyl-sn-glycerol 3-phosphate in the cytoplasm. diacylglycerol kinase (n-C14:0) (EC 2.7.1.107), encoded by HMPREF1439_RS03980 or WP_001949169.1.
- 1,2-Diacyl-sn-glycerol (ditetradec-7-enoyl, n-C14:1) + ATP -> ADP + H+ + 1,2-ditetradec-7-enoyl-sn-glycerol 3-phosphate in the cytoplasm. diacylglycerol kinase (n-C14:1) (EC 2.7.1.107), encoded by WP_001949169.1 or HMPREF1439_RS03980.
- CTP + H+ + 1,2-ditetradec-7-enoyl-sn-glycerol 3-phosphate -> CDP-1,2-ditetradec-7-enoylglycerol + Diphosphate in the cytoplasm. CDP-diacylglycerol synthetase (n-C14:1) (EC 2.7.7.41), encoded by WP_001949773.1 or HMPREF1439_RS03625.
- CDP-1,2-ditetradec-7-enoylglycerol + H2O -> CMP + 2 H+ + 1,2-ditetradec-7-enoyl-sn-glycerol 3-phosphate in the cytoplasm. CDP-Diacylglycerol pyrophostatase (n-C14:1) (EC 3.6.1.26), encoded by HMPREF1439_RS06115.
- CDP-1,2-ditetradec-7-enoylglycerol + Glycerol 3-phosphate -> CMP + H+ + Phosphatidylglycerophosphate (ditetradec-7-enoyl, n-C14:1) in the cytoplasm. Phosphatidylglycerol synthase (n-C14:1) (EC 2.7.8.5), encoded by HMPREF1439_RS0102290 or WP_000866199.1.
- H2O + Phosphatidylglycerophosphate (ditetradec-7-enoyl, n-C14:1) -> Phosphatidylglycerol (ditetradec-7-enoyl, n-C14:1) + phosphate in the cytoplasm. phosphatidylglycerol phosphate phosphatase (n-C14:1) (EC 3.1.3.27), encoded by HMPREF1439_RS05450 or WP_001949302.1.
- CDP-1,2-ditetradec-7-enoylglycerol + L-serine -> CMP + H+ + phosphatidylserine (ditetradec-7-enoyl, n-C14:1) in the cytoplasm. Phosphatidylserine syntase (n-C14:1) (EC 2.7.8.8), encoded by WP_001943164.1 or HMPREF1439_RS09245.
- H+ + phosphatidylserine (ditetradec-7-enoyl, n-C14:1) -> CO2 + phosphatidylethanolamine (ditetradec-7-enoyl, n-C14:1) in the cytoplasm. Phosphatidylserine decarboxylase (n-C14:1) (EC 4.1.1.65), encoded by WP_001949460.1.
- 1,2-Diacyl-sn-glycerol (dihexadecanoyl, n-C16:0) + ATP -> ADP + H+ + 1,2-dihexadecanoyl-sn-glycerol 3-phosphate in the cytoplasm. diacylglycerol kinase (n-C16:0) (EC 2.7.1.107), encoded by WP_001949169.1 or HMPREF1439_RS03980.
- 1,2-Diacyl-sn-glycerol (dihexadec-9-enoyl, n-C16:1) + ATP -> ADP + H+ + 1,2-dihexadec-9-enoyl-sn-glycerol 3-phosphate in the cytoplasm. diacylglycerol kinase (n-C16:1) (EC 2.7.1.107), encoded by WP_001949169.1 or HMPREF1439_RS03980.
- CTP + H+ + 1,2-dihexadec-9-enoyl-sn-glycerol 3-phosphate -> CDP-1,2-dihexadec-9-enoylglycerol + Diphosphate in the cytoplasm. CDP-diacylglycerol synthetase (n-C16:1) (EC 2.7.7.41), encoded by WP_001949773.1 or HMPREF1439_RS03625.
- CDP-1,2-dihexadec-9-enoylglycerol + H2O -> CMP + 2 H+ + 1,2-dihexadec-9-enoyl-sn-glycerol 3-phosphate in the cytoplasm. CDP-Diacylglycerol pyrophostatase (n-C16:1) (EC 3.6.1.26), encoded by HMPREF1439_RS06115.
- CDP-1,2-dihexadec-9-enoylglycerol + Glycerol 3-phosphate -> CMP + H+ + Phosphatidylglycerophosphate (dihexadec-9-enoyl, n-C16:1) in the cytoplasm. Phosphatidylglycerol synthase (n-C16:1) (EC 2.7.8.5), encoded by HMPREF1439_RS0102290 or WP_000866199.1.
- H2O + Phosphatidylglycerophosphate (dihexadec-9-enoyl, n-C16:1) -> Phosphatidylglycerol (dihexadec-9-enoyl, n-C16:1) + phosphate in the cytoplasm. phosphatidylglycerol phosphate phosphatase (n-C16:1) (EC 3.1.3.27), encoded by WP_001949302.1 or HMPREF1439_RS05450.
- CDP-1,2-dihexadec-9-enoylglycerol + L-serine -> CMP + H+ + phosphatidylserine (dihexadec-9-enoyl, n-C16:1) in the cytoplasm. Phosphatidylserine syntase (n-C16:1) (EC 2.7.8.8), encoded by HMPREF1439_RS09245 or WP_001943164.1.
- H+ + phosphatidylserine (dihexadec-9-enoyl, n-C16:1) -> CO2 + phosphatidylethanolamine (dihexadec-9enoyl, n-C16:1) in the cytoplasm. Phosphatidylserine decarboxylase (n-C16:1) (EC 4.1.1.65), encoded by WP_001949460.1.
- 1,2-Diacyl-sn-glycerol (dioctadecanoyl, n-C18:0) + ATP -> ADP + H+ + 1,2-dioctadecanoyl-sn-glycerol 3-phosphate in the cytoplasm. diacylglycerol kinase (n-C18:0) (EC 2.7.1.107), encoded by HMPREF1439_RS03980 or WP_001949169.1.
- 1,2-Diacyl-sn-glycerol (dioctadec-11-enoyl, n-C18:1) + ATP -> ADP + H+ + 1,2-dioctadec-11-enoyl-sn-glycerol 3-phosphate in the cytoplasm. diacylglycerol kinase (n-C18:1) (EC 2.7.1.107), encoded by WP_001949169.1 or HMPREF1439_RS03980.
- CTP + H+ + 1,2-dioctadec-11-enoyl-sn-glycerol 3-phosphate -> CDP-1,2-dioctadec-11-enoylglycerol + Diphosphate in the cytoplasm. CDP-diacylglycerol synthetase (n-C18:1) (EC 2.7.7.41), encoded by WP_001949773.1 or HMPREF1439_RS03625.
- CDP-1,2-dioctadec-11-enoylglycerol + H2O -> CMP + 2 H+ + 1,2-dioctadec-11-enoyl-sn-glycerol 3-phosphate in the cytoplasm. CDP-Diacylglycerol pyrophostatase (n-C18:1) (EC 3.6.1.26), encoded by HMPREF1439_RS06115.
- CDP-1,2-dioctadec-11-enoylglycerol + Glycerol 3-phosphate -> CMP + H+ + Phosphatidylglycerophosphate (dioctadec-11-enoyl, n-C18:1) in the cytoplasm. Phosphatidylglycerol synthase (n-C18:1) (EC 2.7.8.5), encoded by WP_000866199.1 or HMPREF1439_RS0102290.
- H2O + Phosphatidylglycerophosphate (dioctadec-11-enoyl, n-C18:1) -> Phosphatidylglycerol (dioctadec-11-enoyl, n-C18:1) + phosphate in the cytoplasm. phosphatidylglycerol phosphate phosphatase (n-C18:1) (EC 3.1.3.27), encoded by WP_001949302.1 or HMPREF1439_RS05450.
- CDP-1,2-dioctadec-11-enoylglycerol + L-serine -> CMP + H+ + phosphatidylserine (dioctadec-11-enoyl, n-C18:1) in the cytoplasm. Phosphatidylserine syntase (n-C18:1) (EC 2.7.8.8), encoded by HMPREF1439_RS09245 or WP_001943164.1.
- H+ + phosphatidylserine (dioctadec-11-enoyl, n-C18:1) -> CO2 + phosphatidylethanolamine (dioctadec-11-enoyl, n-C18:1) in the cytoplasm. Phosphatidylserine decarboxylase (n-C18:1) (EC 4.1.1.65), encoded by WP_001949460.1.
- (2-Aminoethyl)phosphonate + CTP + H+ -> CMP-2-aminoethylphosphonate + Diphosphate in the cytoplasm. Ethanolamine-Phosphate Cytidylyltransferase (EC 2.7.7.14), encoded by HMPREF1439_RS03705.
- Dodecanoyl-ACP (n-C12:0ACP) + Glycerol 3-phosphate -> 1-acyl-sn-glycerol 3-phosphate(2-) + acyl carrier protein in the cytoplasm. glycerol-3-phosphate acyltransferase (C12:0) (EC 2.3.1.15), encoded by WP_001877123.1 or (HMPREF1439_RS02815 and HMPREF1439_RS03555).
- 1-acyl-sn-glycerol 3-phosphate(2-) + Dodecanoyl-ACP (n-C12:0ACP) -> acyl carrier protein + 1,2-didodecanoyl-sn-glycerol 3-phosphate in the cytoplasm. 1-tetradecanoyl-sn-glycerol 3-phosphate O-acyltransferase (n-C12:0) (EC 2.3.1.51), encoded by HMPREF1439_RS08520.
- Glycerol 3-phosphate + Myristoyl-ACP (n-C14:0ACP) -> 1-tetradecanoyl-sn-glycerol 3-phosphate + acyl carrier protein in the cytoplasm. glycerol-3-phosphate acyltransferase (C14:0) (EC 2.3.1.15), encoded by WP_001877123.1 or (HMPREF1439_RS03555 and HMPREF1439_RS02815).
- 1-tetradecanoyl-sn-glycerol 3-phosphate + Myristoyl-ACP (n-C14:0ACP) -> acyl carrier protein + 1,2-ditetradecanoyl-sn-glycerol 3-phosphate in the cytoplasm. 1-tetradecanoyl-sn-glycerol 3-phosphate O-acyltransferase (n-C14:0) (EC 2.3.1.51), encoded by HMPREF1439_RS08520.
- Glycerol 3-phosphate + cis-tetradec-7-enoyl-[acyl-carrier protein] (n-C14:1) -> 1-tetradec-7-enoyl-sn-glycerol 3-phosphate + acyl carrier protein in the cytoplasm. glycerol-3-phosphate acyltransferase (C14:1) (EC 2.3.1.15), encoded by WP_001877123.1 or (HMPREF1439_RS03555 and HMPREF1439_RS02815).
- 1-tetradec-7-enoyl-sn-glycerol 3-phosphate + cis-tetradec-7-enoyl-[acyl-carrier protein] (n-C14:1) -> acyl carrier protein + 1,2-ditetradec-7-enoyl-sn-glycerol 3-phosphate in the cytoplasm. 1-tetradec-7-enoyl-sn-glycerol 3-phosphate O-acyltransferase (n-C14:1) (EC 2.3.1.51), encoded by HMPREF1439_RS08520.
- Glycerol 3-phosphate + Palmitoyl-ACP (n-C16:0ACP) -> 1-hexadecanoyl-sn-glycerol 3-phosphate + acyl carrier protein in the cytoplasm. glycerol-3-phosphate acyltransferase (C16:0) (EC 2.3.1.15), encoded by WP_001877123.1 or (HMPREF1439_RS03555 and HMPREF1439_RS02815).
- 1-hexadecanoyl-sn-glycerol 3-phosphate + Palmitoyl-ACP (n-C16:0ACP) -> acyl carrier protein + 1,2-dihexadecanoyl-sn-glycerol 3-phosphate in the cytoplasm. 1-hexadecanoyl-sn-glycerol 3-phosphate O-acyltransferase (n-C16:0) (EC 2.3.1.51), encoded by HMPREF1439_RS08520.
- Glycerol 3-phosphate + cis-hexadec-9-enoyl-[acyl-carrier protein] (n-C16:1) -> 1-hexadec-9-enoyl-sn-glycerol 3-phosphate + acyl carrier protein in the cytoplasm. glycerol-3-phosphate acyltransferase (C16:1) (EC 2.3.1.15), encoded by WP_001877123.1 or (HMPREF1439_RS03555 and HMPREF1439_RS02815).
- 1-hexadec-9-enoyl-sn-glycerol 3-phosphate + cis-hexadec-9-enoyl-[acyl-carrier protein] (n-C16:1) -> acyl carrier protein + 1,2-dihexadec-9-enoyl-sn-glycerol 3-phosphate in the cytoplasm. 1-hexadec-7-enoyl-sn-glycerol 3-phosphate O-acyltransferase (n-C16:1) (EC 2.3.1.51), encoded by HMPREF1439_RS08520.
- Glycerol 3-phosphate + Octadecanoyl-ACP (n-C18:0ACP) -> 1-octadecanoyl-sn-glycerol 3-phosphate + acyl carrier protein in the cytoplasm. glycerol-3-phosphate acyltransferase (C18:0) (EC 2.3.1.15), encoded by WP_001877123.1 or (HMPREF1439_RS02815 and HMPREF1439_RS03555).
- 1-octadecanoyl-sn-glycerol 3-phosphate + Octadecanoyl-ACP (n-C18:0ACP) -> acyl carrier protein + 1,2-dioctadecanoyl-sn-glycerol 3-phosphate in the cytoplasm. 1-octadecanoyl-sn-glycerol 3-phosphate O-acyltransferase (n-C18:0) (EC 2.3.1.51), encoded by HMPREF1439_RS08520.
- Glycerol 3-phosphate + cis-octadec-11-enoyl-[acyl-carrier protein] (n-C18:1) -> 1-octadec-11-enoyl-sn-glycerol 3-phosphate + acyl carrier protein in the cytoplasm. glycerol-3-phosphate acyltransferase (C18:1) (EC 2.3.1.15), encoded by WP_001877123.1 or (HMPREF1439_RS03555 and HMPREF1439_RS02815).
- 1-octadec-11-enoyl-sn-glycerol 3-phosphate + cis-octadec-11-enoyl-[acyl-carrier protein] (n-C18:1) -> acyl carrier protein + 1,2-dioctadec-11-enoyl-sn-glycerol 3-phosphate in the cytoplasm. 1-octadec-7-enoyl-sn-glycerol 3-phosphate O-acyltransferase (n-C18:1) (EC 2.3.1.51), encoded by HMPREF1439_RS08520.
- Glycerol 3-phosphate + NAD+ <-> Dihydroxyacetone phosphate + H+ + NADH in the cytoplasm. Glycerol-3-Phosphate Dehydrogenase (NAD) (EC 1.1.1.94), encoded by HMPREF1439_RS06820 or HMPREF1439_RS06820.
- Glycerol 3-phosphate + NADP+ -> Dihydroxyacetone phosphate + H+ + NADPH in the cytoplasm. glycerol-3-phosphate dehydrogenase (NADP) (EC 1.1.1.94), encoded by HMPREF1439_RS06820 or HMPREF1439_RS06820.
- cholesterol + Phosphatidylcholine -> lysophosphatidylcholine + cholesterol ester in the cytoplasm. Phosphatidylcholine:Sterol O-Acyltransferase (EC 2.3.1.43), encoded by HMPREF1439_RS05100.
- 2-Acyl-Sn-Glycero-3-Phosphocholine <-> lysophosphatidylcholine in the cytoplasm. Lysolecithin 2,3-acylmutase, encoded by HMPREF1439_RS03150 or WP_001950217.1 or HMPREF1439_RS04410.
- 1,2-Dianteisoheptadecanoyl-sn-glycerol + ATP -> ADP + H+ + 1,2-dianteisoheptadecanoyl-sn-glycerol 3-phosphate (14-methyl-hexadecanoyl, anteiso-C17) in the cytoplasm. anteisoheptadecanoyl-Diacylglycerol kinase (EC 2.7.1.107), encoded by WP_001949169.1 or HMPREF1439_RS03980.
- 1,2-Dianteisopentadecanoyl-sn-glycerol + ATP -> ADP + H+ + 1,2-dianteisopentadecanoyl-sn-glycerol 3-phosphate (12-methyl-tetradecanoyl, anteiso-C15) in the cytoplasm. anteisopentadecanoyl-Diacylglycerol kinase (EC 2.7.1.107), encoded by WP_001949169.1 or HMPREF1439_RS03980.
- 1,2-Diisoheptadecanoyl-sn-glycerol + ATP -> ADP + H+ + 1,2-diisoheptadecanoyl-sn-glycerol 3-phosphate (15-methyl-hexadecanoyl, iso-C17) in the cytoplasm. isoheptadecanoyl-Diacylglycerol kinase (EC 2.7.1.107), encoded by HMPREF1439_RS03980 or WP_001949169.1.
- 1,2-Diisohexadecanoyl-sn-glycerol + ATP -> ADP + H+ + 1,2-diisohexadecanoyl-sn-glycerol 3-phosphate (14-methyl-pentadecanoyl, iso-C16) in the cytoplasm. isohexadecanoyl-Diacylglycerol kinase (EC 2.7.1.107), encoded by HMPREF1439_RS03980 or WP_001949169.1.
- 1,2-Diisopentadecanoyl-sn-glycerol + ATP -> ADP + H+ + 1,2-diisopentadecanoyl-sn-glycerol 3-phosphate (13-methyl-tetradecanoyl, iso-C15) in the cytoplasm. isopentadecanoyl-Diacylglycerol kinase (EC 2.7.1.107), encoded by HMPREF1439_RS03980 or WP_001949169.1.
- 1,2-Diisotetradecanoyl-sn-glycerol + ATP -> ADP + H+ + 1,2-diisotetradecanoyl-sn-glycerol 3-phosphate (12-methyl-tridecanoyl, iso-C14) in the cytoplasm. isotetradecanoyl-Diacylglycerol kinase (EC 2.7.1.107), encoded by HMPREF1439_RS03980 or WP_001949169.1.
- N-methylethanolaminium phosphate(1-) + CTP + H+ <-> CDP-N-methylethanolamine + Diphosphate in the cytoplasm. CTP:N-methylethanolamine-phosphate cytidylyltransferase, encoded by HMPREF1439_RS08990.
- CTP + O-phosphonatoethanaminium(1-) + H+ -> CDP-ethanolamine(1-) + Diphosphate in the cytoplasm. Phosphoethanolamine Cytidyltransferase (EC 2.7.7.14), encoded by HMPREF1439_RS03705.
- 1-alkyl 2-acylglycerol + CDP-ethanolamine(1-) + H+ -> 1-alkyl 2-acylglycerol 3-phosphoethanolamine + CMP + H2O in the cytoplasm. Alkyl Acylglycerol Phosphoethanolamine Transferase, encoded by HMPREF1439_RS08120 or WP_001948562.1.

Genes: HMPREF1439_RS04335, WP_001950207.1, HMPREF1439_RS08520, HMPREF1439_RS08120, WP_001948562.1, WP_001949770.1, HMPREF1439_RS06115, HMPREF1439_RS08375, HMPREF1439_RS08730, WP_025448456.1, HMPREF1439_RS03500, WP_001949169.1, HMPREF1439_RS03980, WP_001949773.1, HMPREF1439_RS03625, HMPREF1439_RS03705, WP_001877123.1, HMPREF1439_RS02815, HMPREF1439_RS03555, HMPREF1439_RS06820, HMPREF1439_RS05100, HMPREF1439_RS03150, WP_001950217.1, HMPREF1439_RS04410, HMPREF1439_RS08990, HMPREF1439_RS05450, WP_001949302.1, WP_000866199.1, HMPREF1439_RS0102290, WP_001949460.1, WP_001943164.1, HMPREF1439_RS09245

Subsystem: Glycerophospholipid metabolism